streptomycin biosynthesis in an organism or community that the file does not name
Subsystem of GCA_000156175.1 (dienerlab/2026_strain_course), a genome-scale metabolic model of an organism or community that the file does not name. It holds 5 reactions and 2 genes.

1. alpha-D-Glucose 1-phosphate 1,6-phosphomutase, EC 5.4.2.2
   Glucose-1-phosphate ⇌ D-glucose-6-phosphate  (cytosol)
   Genes: GG692710_1_1081

2. D-Ribose 1,5-phosphomutase, EC 5.4.2.7
   Ribose 1-phosphate ⇌ ribose-5-phosphate  (cytosol)
   Genes: GG692710_1_1081 or GG692711_1_84

3. alpha-D-Hexose 1-phosphate 1,6-phosphomutase, EC 5.4.2.2
   alpha-D-Hexose 1-phosphate ⇌ alpha-D-Hexose 6-phosphate  (cytosol)
   Genes: GG692710_1_1081

4. alpha-D-glucose 1,6-phosphomutase, EC 5.4.2.2
   Glucose-1-phosphate ⇌ beta-D-Glucose 6-phosphate  (cytosol)
   Genes: GG692710_1_1081

5. D-Ribose 1,5-phosphomutase, EC 5.4.2.7
   Ribose 1-phosphate ⇌ alpha-D-Ribose 5-phosphate  (cytosol)
   Genes: GG692710_1_1081 or GG692711_1_84

Genes: GG692710_1_1081, GG692711_1_84